PHAs Metabolism in an organism or community that the file does not name
Subsystem of SRR9274680.asm1 (Gibbons-Lab/2021_microbiome_course_data), a genome-scale metabolic model of an organism or community that the file does not name. It holds 73 reactions and 1 gene.
The model file names no subsystems; reactions are grouped by the subsystem or pathway that their identifiers have in BiGG, VMH, KEGG or MetaCyc, so a group may be only a fragment of its pathway.

reaction | equation | compartment | EC | gene rule | PMID
RHACOAR101: 3R  3 Hydroxyacyl CoANADP oxidoreductase | 3 oxo 4Z decenoyl CoA + H+ + NADPH ⇌ 3 Hydroxy 4Z decenoyl CoA + NADP+ | cytosol | - | - | -
RECOAH26: 3 hydroxyacyl Coa dehydratase   R  3 hydroxy  4Z  decenyl CoA | 3 Hydroxy 4Z decenoyl CoA ⇌ 2 trans 4 cis decadienoyl CoA + H2O | cytosol | - | - | -
RHACOAEP101: R hydroxy phenyl acyl CoA thioesterase  C101 | 3 Hydroxy 4Z decenoyl CoA + H2O → 3 Hydroxy 4Z decenic acid + CoA + H+ | cytosol | - | k141_65_125 | -
ACSPHAC101: R 3 Hydroxyacid Acyl CoA Synthetase  C101 | 3 Hydroxy 4Z decenic acid + ATP + CoA → 3 Hydroxy 4Z decenoyl CoA + AMP + Diphosphate | cytosol | - | - | -
RHACOAR141d5: R  Hydroxyacyl CoANADP oxidoreductase | 3 oxo 5Z tetradecenyl CoA + H+ + NADPH ⇌ 3 hydroxy 5Z tetradecenyl CoA + NADP+ | cytosol | - | - | -
RECOAH23: 3 hydroxyacyl Coa dehydratase   3R  3 hydroxy  5Z  tetradecenyl CoA | 3 hydroxy 5Z tetradecenyl CoA ⇌ H2O + Trans cis tetradeca 2 5 dienoyl CoA | cytosol | - | - | -
RHACOAE141d5: R hydroxy acyl CoA thioesterase  C141 | 3 hydroxy 5Z tetradecenyl CoA + H2O → 3 hydroxy 5Z tetradecenic acid + CoA + H+ | cytosol | - | k141_65_125 | -
ACSPHAC141d5: R 3 Hydroxyacid Acyl CoA Synthetase  C141 | 3 hydroxy 5Z tetradecenic acid + ATP + CoA → 3 hydroxy 5Z tetradecenyl CoA + AMP + Diphosphate | cytosol | - | - | -
RHACOAR70: 3R  3 Hydroxyacyl CoANADP oxidoreductase | 3 oxoheptanoyl CoA + H+ + NADPH ⇌ 3 Hydroxyheptanoyl CoA + NADP+ | cytosol | - | - | -
RECOAH9: 3 hydroxyacyl Coa dehydratase   3R  3 hydroxyheptanoyl CoA | 3 Hydroxyheptanoyl CoA ⇌ H2O + Hep 2 enoyl CoA | cytosol | - | - | -
RHACOAE70: R hydroxy acyl CoA thioesterase  C70 | 3 Hydroxyheptanoyl CoA + H2O → 3 hydroxyheptanoic acid + CoA + H+ | cytosol | - | k141_65_125 | -
ACSPHAC70: R 3 Hydroxyacid Acyl CoA Synthetase  C70 | 3 hydroxyheptanoic acid + ATP + CoA → 3 Hydroxyheptanoyl CoA + AMP + Diphosphate | cytosol | - | - | -
RHACOAR90: 3R  3 Hydroxyacyl CoANADP oxidoreductase | 3 Oxononanoyl CoA + H+ + NADPH ⇌ 3 Hydroxynonanoyl CoA + NADP+ | cytosol | - | - | -
RECOAH10: 3 hydroxyacyl Coa dehydratase   3R  3 hydroxynonanoyl CoA | 3 Hydroxynonanoyl CoA ⇌ H2O + Nona 2 enoyl CoA | cytosol | - | - | -
RHACOAE90: R hydroxy acyl CoA thioesterase  C90 | 3 Hydroxynonanoyl CoA + H2O → 3 hydroxynonanoic acid + CoA + H+ | cytosol | - | k141_65_125 | -
ACSPHAC90: R 3 Hydroxyacid Acyl CoA Synthetase  C90 | 3 hydroxynonanoic acid + ATP + CoA → 3 Hydroxynonanoyl CoA + AMP + Diphosphate | cytosol | - | - | -
RHACOARP100: R  Hydroxyacyl CoANADP oxidoreductase | 3 Oxophenyldecanoyl CoA + H+ + NADPH ⇌ 3 Hydroxyphenyldecanoyl CoA + NADP+ | cytosol | - | - | -
RECOAH11: 3 hydroxyacyl Coa dehydratase   3R  3 hydroxyphenyldecanoyl CoA | 3 Hydroxyphenyldecanoyl CoA ⇌ H2O + Phenyl deca 2 enoyl CoA | cytosol | - | - | -
RHACOAEP100: R hydroxy phenyl acyl CoA thioesterase  Phenyl C100 | 3 Hydroxyphenyldecanoyl CoA + H2O → 3 Hydroxy 10 phenyldecanoic acid + CoA + H+ | cytosol | - | k141_65_125 | -
ACSPHACP100: R 3 Hydroxyacid Acyl CoA Synthetase  Phenyl C100 | 3 Hydroxy 10 phenyldecanoic acid + ATP + CoA → 3 Hydroxyphenyldecanoyl CoA + AMP + Diphosphate | cytosol | - | - | -
RHACOARP40: R  Hydroxyacyl CoANADP oxidoreductase | 3 Oxophenylbutanoyl CoA + H+ + NADPH ⇌ 3 Hydroxyphenylbutanoyl CoA + NADP+ | cytosol | - | - | -
RECOAH17: 3 hydroxyacyl Coa dehydratase   3R  3 hydroxyphenylbutanoyl CoA | 3 Hydroxyphenylbutanoyl CoA ⇌ H2O + 4 Phenyl but 2 enoyl CoA | cytosol | - | - | -
RHACOAEP40: R hydroxy phenyl acyl CoA thioesterase  Phenyl C40 | 3 Hydroxyphenylbutanoyl CoA + H2O → 3 Hydroxyphenylbutanoic acid + CoA + H+ | cytosol | - | k141_65_125 | -
ACSPHACP40: R 3 Hydroxyacid Acyl CoA Synthetase  Phenyl C40 | 3 Hydroxyphenylbutanoic acid + ATP + CoA → 3 Hydroxyphenylbutanoyl CoA + AMP + Diphosphate | cytosol | - | - | -
RHACOARP50: R  Hydroxyacyl CoANADP oxidoreductase | 3 Oxophenylpentanoyl CoA + H+ + NADPH ⇌ 3 Hydroxyphenylpentanoyl CoA + NADP+ | cytosol | - | - | -
RECOAH16: 3 hydroxyacyl Coa dehydratase   3R  3 hydroxyphenylpentanoyl CoA | 3 Hydroxyphenylpentanoyl CoA ⇌ H2O + Phenyl pent 2 enoyl CoA | cytosol | - | - | -
RHACOAEP50: R hydroxy phenyl acyl CoA thioesterase  Phenyl C50 | 3 Hydroxyphenylpentanoyl CoA + H2O → 3 Hydroxy 5 phenylpentanoic acic + CoA + H+ | cytosol | - | k141_65_125 | -
ACSPHACP50: R 3 Hydroxyacid Acyl CoA Synthetase  Phenyl C50 | 3 Hydroxy 5 phenylpentanoic acic + ATP + CoA → 3 Hydroxyphenylpentanoyl CoA + AMP + Diphosphate | cytosol | - | - | -
RHACOARP60: R  Hydroxyacyl CoANADP oxidoreductase | 3 Oxophenylhexanoyl CoA + H+ + NADPH ⇌ 3 Hydroxyphenylhexanoyl CoA + NADP+ | cytosol | - | - | -
RECOAH15: 3 hydroxyacyl Coa dehydratase   3R  3 hydroxyphenylhexanoyl CoA | 3 Hydroxyphenylhexanoyl CoA ⇌ H2O + Phenyl hexa 2 enoyl CoA | cytosol | - | - | -
RHACOAEP60: R hydroxy phenyl acyl CoA thioesterase  Phenyl C60 | 3 Hydroxyphenylhexanoyl CoA + H2O → 3 Hydroxy 6 phenylhexanoic acid + CoA + H+ | cytosol | - | k141_65_125 | -
ACSPHACP60: R 3 Hydroxyacid Acyl CoA Synthetase  Phenyl C60 | 3 Hydroxy 6 phenylhexanoic acid + ATP + CoA → 3 Hydroxyphenylhexanoyl CoA + AMP + Diphosphate | cytosol | - | - | -
RHACOARP70: R  Hydroxyacyl CoANADP oxidoreductase | 3 Oxophenylheptanoyl CoA + H+ + NADPH ⇌ 3 Hydroxyphenylheptanoyl CoA + NADP+ | cytosol | - | - | -
RECOAH14: 3 hydroxyacyl Coa dehydratase   3R  3 hydroxyphenylheptanoyl CoA | 3 Hydroxyphenylheptanoyl CoA ⇌ H2O + Phenyl hepta 2 enoyl CoA | cytosol | - | - | -
RHACOAEP70: R hydroxy phenyl acyl CoA thioesterase  Phenyl C70 | 3 Hydroxyphenylheptanoyl CoA + H2O → 3 Hydroxy 7 phenylheptanoic acid + CoA + H+ | cytosol | - | k141_65_125 | -
ACSPHACP70: R 3 Hydroxyacid Acyl CoA Synthetase  Phenyl C70 | 3 Hydroxy 7 phenylheptanoic acid + ATP + CoA → 3 Hydroxyphenylheptanoyl CoA + AMP + Diphosphate | cytosol | - | - | -
RHACOARP80: R  Hydroxyacyl CoANADP oxidoreductase | 3 Oxophenyloctanoyl CoA + H+ + NADPH ⇌ 3 Hydroxyphenyloctanoyl CoA + NADP+ | cytosol | - | - | -
RECOAH13: 3 hydroxyacyl Coa dehydratase   3R  3 hydroxyphenyloctanoyl CoA | 3 Hydroxyphenyloctanoyl CoA ⇌ H2O + Phenyl octa 2 enoyl CoA | cytosol | - | - | -
RHACOAEP80: R hydroxy phenyl acyl CoA thioesterase  Phenyl C80 | 3 Hydroxyphenyloctanoyl CoA + H2O → 3 Hydroxy 8 phenyloctanoic acid + CoA + H+ | cytosol | - | k141_65_125 | -
ACSPHACP80: R 3 Hydroxyacid Acyl CoA Synthetase  Phenyl C80 | 3 Hydroxy 8 phenyloctanoic acid + ATP + CoA → 3 Hydroxyphenyloctanoyl CoA + AMP + Diphosphate | cytosol | - | - | -
RHACOARP90: R  Hydroxyacyl CoANADP oxidoreductase | 3 Oxophenylnonanoyl CoA + H+ + NADPH ⇌ 3 Hydroxyphenylnonanoyl CoA + NADP+ | cytosol | - | - | -
RECOAH12: 3 hydroxyacyl Coa dehydratase   3R  3 hydroxyphenylnonanoyl CoA | 3 Hydroxyphenylnonanoyl CoA ⇌ H2O + Phenyl nona 2 enoyl CoA | cytosol | - | - | -
RHACOAEP90: R hydroxy phenyl acyl CoA thioesterase  Phenyl C90 | 3 Hydroxyphenylnonanoyl CoA + H2O → 3 Hydroxy 9 phenylnonanoic acid + CoA + H+ | cytosol | - | k141_65_125 | -
ACSPHACP90: R 3 Hydroxyacid Acyl CoA Synthetase  Phenyl C90 | 3 Hydroxy 9 phenylnonanoic acid + ATP + CoA → 3 Hydroxyphenylnonanoyl CoA + AMP + Diphosphate | cytosol | - | - | -
RHACOART60: R  Hydroxyacyl CoANADP oxidoreductase | 3 Oxo 6 acetylthiohexanoyl CoA + H+ + NADPH ⇌ 3 Hydroxy 6 acetylthiohexanoyl CoA + NADP+ | cytosol | - | - | -
RECOAH19: 3 hydroxyacyl Coa dehydratase   3R  3 hydroxy 6 acetylthiohexanoyl CoA | 3 Hydroxy 6 acetylthiohexanoyl CoA ⇌ 6 acetylthiohex 2 enoyl CoA + H2O | cytosol | - | - | -
RHACOAET60: R hydroxy acetylthio acyl CoA thioesterase  Acetylthio C60 | 3 Hydroxy 6 acetylthiohexanoyl CoA + H2O → 3 Hydroxy 6acetylthiohexanoic acid + CoA + H+ | cytosol | - | k141_65_125 | -
ACSPHACT60: R 3 Hydroxyacid Acyl CoA Synthetase  Acetylthio C60 | 3 Hydroxy 6acetylthiohexanoic acid + ATP + CoA → 3 Hydroxy 6 acetylthiohexanoyl CoA + AMP + Diphosphate | cytosol | - | - | -
ACSPHAC100: R 3 Hydroxyacid Acyl CoA Synthetase  C100 | 3 hydroxydecanoic acid + ATP + CoA → (R)-Hydroxydecanoyl-CoA + AMP + Diphosphate | cytosol | - | - | -
RHACOAE100: R hydroxy acyl CoA thioesterase  C100 | (R)-Hydroxydecanoyl-CoA + H2O → 3 hydroxydecanoic acid + CoA + H+ | cytosol | - | k141_65_125 | -
ACSPHAC120: R 3 Hydroxyacid Acyl CoA Synthetase  C120 | 3 Hydroxydodecanoic acid + ATP + CoA → (R)-3-Hydroxydodecanoyl-CoA + AMP + Diphosphate | cytosol | - | - | -
RHACOAE120: R hydroxy acyl CoA thioesterase  C120 | (R)-3-Hydroxydodecanoyl-CoA + H2O → 3 Hydroxydodecanoic acid + CoA + H+ | cytosol | - | k141_65_125 | -
ACSPHAC121: R 3 Hydroxyacid Acyl CoA Synthetase  C121 | 3 Hydroxydodecanoic 5 en acid + ATP + CoA → (R)-Hydroxydodecanoyl-5-en-CoA + AMP + Diphosphate | cytosol | - | - | -
RHACOAE121: R hydroxy acyl CoA thioesterase  C121 | (R)-Hydroxydodecanoyl-5-en-CoA + H2O → 3 Hydroxydodecanoic 5 en acid + CoA + H+ | cytosol | - | k141_65_125 | -
ACSPHAC121d6: R 3 Hydroxyacid Acyl CoA Synthetase  C121d6 | 3 Hydroxydodecanoic 6 en acid + ATP + CoA → 3 hydroxy 6Z dodedecenyl CoA + AMP + Diphosphate | cytosol | - | - | -
RHACOAE121d6: R hydroxy acyl CoA thioesterase  C121d6 | 3 hydroxy 6Z dodedecenyl CoA + H2O → 3 Hydroxydodecanoic 6 en acid + CoA + H+ | cytosol | - | k141_65_125 | -
ACSPHAC140: R 3 Hydroxyacid Acyl CoA Synthetase  C140 | 3 Hydroxytetradecanoic acid + ATP + CoA → (R)-3-hydroxytetradecanoyl-coa + AMP + Diphosphate | cytosol | - | - | -
RHACOAE140: R hydroxy acyl CoA thioesterase  C140 | (R)-3-hydroxytetradecanoyl-coa + H2O → 3 Hydroxytetradecanoic acid + CoA + H+ | cytosol | - | k141_65_125 | -
ACSPHAC141: R 3 Hydroxyacid Acyl CoA Synthetase  C141 | 3 hydroxy cis myristol 7 en + ATP + CoA → (R)-3-hydroxy-cis-myristol-7-eoyl-CoA + AMP + Diphosphate | cytosol | - | - | -
RHACOAE141: R hydroxy acyl CoA thioesterase  C141 | (R)-3-hydroxy-cis-myristol-7-eoyl-CoA + H2O → 3 hydroxy cis myristol 7 en + CoA + H+ | cytosol | - | k141_65_125 | -
ACSPHAC142: R 3 Hydroxyacid Acyl CoA Synthetase  C142 | 3 hydroxy 5Z 8Z tetradecedienic acid + ATP + CoA → 3 hydroxy 5Z 8Z tetradecedienyl CoA + AMP + Diphosphate | cytosol | - | - | -
RECOAH24: 3 hydroxyacyl Coa dehydratase   3R  3 hydroxy 5Z 8Z  tetradecedienyl CoA | 3 hydroxy 5Z 8Z tetradecedienyl CoA ⇌ H2O + Trans cis cis tetradec 2 5 8 trienoyl CoA | cytosol | - | - | -
RHACOAE142: R hydroxy acyl CoA thioesterase  C142 | 3 hydroxy 5Z 8Z tetradecedienyl CoA + H2O → 3 hydroxy 5Z 8Z tetradecedienic acid + CoA + H+ | cytosol | - | k141_65_125 | -
ACSPHAC160: R 3 Hydroxyacid Acyl CoA Synthetase  C160 | 3 Hydroxyhexadecanoic acid + ATP + CoA → 3 Hydroxyhexadecanoyl CoA + AMP + Diphosphate | cytosol | - | - | -
RHACOAE160: R hydroxy acyl CoA thioesterase  C160 | 3 Hydroxyhexadecanoyl CoA + H2O → 3 Hydroxyhexadecanoic acid + CoA + H+ | cytosol | - | k141_65_125 | -
ACSPHAC50: R 3 Hydroxyacid Acyl CoA Synthetase  C50 | 3 Hydroxypentanoic acid + ATP + CoA → 3 Hydroxpypentoyl CoA + AMP + Diphosphate | cytosol | - | - | -
RHACOAE50: R hydroxy acyl CoA thioesterase  C50 | 3 Hydroxpypentoyl CoA + H2O → 3 Hydroxypentanoic acid + CoA + H+ | cytosol | - | k141_65_125 | -
ACSPHAC60: R 3 Hydroxyacid Acyl CoA Synthetase  C60 | 3 hydroxyhexanoic acid + ATP + CoA → (R)-Hydroxyhexanoyl-CoA + AMP + Diphosphate | cytosol | - | - | -
RHACOAE60: R hydroxy acyl CoA thioesterase  C60 | (R)-Hydroxyhexanoyl-CoA + H2O → 3 hydroxyhexanoic acid + CoA + H+ | cytosol | - | k141_65_125 | -
ACSPHAC80: R 3 Hydroxyacid Acyl CoA Synthetase  C80 | 3 hydroxyoctanoic acid + ATP + CoA → (R)-Hydroxyoctanoyl-CoA + AMP + Diphosphate | cytosol | - | - | -
RHACOAE80: R hydroxy acyl CoA thioesterase  C80 | (R)-Hydroxyoctanoyl-CoA + H2O → 3 hydroxyoctanoic acid + CoA + H+ | cytosol | - | k141_65_125 | -
ACSPHACT40: R 3 Hydroxyacid Acyl CoA Synthetase  Acetylthio C40 | 3 Hydroxy 4 acetylthiobutanoic acid + ATP + CoA → 3 Hydroxy 4 acetylthiobutanyl CoA + AMP + Diphosphate | cytosol | - | - | -
RHACOAET40: R hydroxy acetylthio acyl CoA thioesterase  Acetylthio C40 | 3 Hydroxy 4 acetylthiobutanyl CoA + H2O → 3 Hydroxy 4 acetylthiobutanoic acid + CoA + H+ | cytosol | - | k141_65_125 | -